Path2Models BMID000000142680: Pyrimidine metabolism
Organism: Candidatus Kinetoplastibacterium blastocrithidii TCC012E
39 reactions and 33 genes.
The model assigns no subsystems; reactions are grouped by the KEGG pathway of their KEGG reaction, so a group may be only a fragment of its pathway. Arrows are two-way because the pipeline did not curate directions.

1. ATP:UMP phosphotransferase (MNXR56029_i), EC 2.7.4.14, 2.7.4.22, 2.7.4.25, 2.7.4.4
   UDP + ADP <=> ATP + UMP(2-)  (intracellular)
   Genes: BCUE_0559 or BCUE_0686

2. Uridine 5'-monophosphate phosphohydrolase (MNXR3875_i), EC 3.1.3.1, 3.1.3.2, 3.1.3.25, 3.1.3.31, 3.1.3.5, 3.1.4.16
   H2O + UMP(2-) <=> uridine + phosphate  (intracellular)
   Genes: BCUE_0499

3. orotidine-5'-phosphate carboxy-lyase (UMP-forming) (MNXR3967_i), EC 4.1.1.23
   H(+) + orotidine 5'-phosphate(3-) <=> CO(2) + UMP(2-)  (intracellular)
   Genes: BCUE_0510

4. Uridine triphosphate pyrophosphohydrolase (MNXR3903_i), EC 3.1.3.31, 3.1.4.1, 3.6.1.19, 3.6.1.23, 3.6.1.8, 3.6.1.9
   H(+) + diphosphate(3-) + UMP(2-) <=> UTP (3-) + H2O  (intracellular)
   Genes: BCUE_0600

5. UTP:RNA uridylyltransferase (MNXR59158_i), EC 2.7.7.48, 2.7.7.52, 2.7.7.6
   diphosphate(3-) + A 3'-phosphopolynucleotide <=> UTP (3-) + A 3'-phosphopolynucleotide  (intracellular)
   Genes: BCUE_0155 or BCUE_0190 or BCUE_0191 or BCUE_0512

6. polyribonucleotide:phosphate uridylyltransferase (MNXR59153_i), EC 2.7.7.8
   UDP + A 3'-phosphopolynucleotide <=> A 3'-phosphopolynucleotide + phosphate  (intracellular)
   Genes: BCUE_0786

7. CTP:RNA cytidylyltransferase (DNA-directed) (MNXR59157_i), EC 2.7.7.48, 2.7.7.6
   A 3'-phosphopolynucleotide + CTP(3-) <=> diphosphate(3-) + A 3'-phosphopolynucleotide  (intracellular)
   Genes: BCUE_0155 or BCUE_0190 or BCUE_0191 or BCUE_0512

8. polyribonucleotide:phosphate cytidylyltransferase (MNXR59155_i), EC 2.7.7.8
   CDP + A 3'-phosphopolynucleotide <=> A 3'-phosphopolynucleotide + phosphate  (intracellular)
   Genes: BCUE_0786

9. Orotidine-5'-phosphate:diphosphate phospho-alpha-D-ribosyl-transferase (MNXR55810_i), EC 2.4.2.10
   orotate + 5-phosphoribosyl diphosphate <=> diphosphate(3-) + orotidine 5'-phosphate(3-)  (intracellular)
   Genes: BCUE_0105

10. Deoxycytidine triphosphate:DNA deoxynucleotidyltransferase (DNA-directed) (MNXR14584_i), EC 2.7.7.7
   diphosphate(3-) + DNA <=> dCTP(3-) + DNA  (intracellular)
   Genes: BCUE_0014 or BCUE_0208 or BCUE_0363 or BCUE_0403 or BCUE_0427 or BCUE_0580 or BCUE_0662 or BCUE_0717

11. ATP:dCDP phosphotransferase (MNXR55764_i), EC 2.7.4.6
   H(+) + ATP + dCDP <=> dCTP(3-) + ADP  (intracellular)
   Genes: BCUE_0648

12. dCTP aminohydrolase (MNXR1475_i), EC 3.5.4.13, 3.5.4.14
   H(+) + H2O + dCTP(3-) <=> NH4(+) + dUTP(3-)  (intracellular)
   Genes: BCUE_0309

13. dUTP nucleotidohydrolase (MNXR1816_i), EC 3.6.1.19, 3.6.1.23
   H2O + dUTP(3-) <=> H(+) + diphosphate(3-) + dUMP  (intracellular)
   Genes: BCUE_0461 or BCUE_0600

14. ATP:dUMP phosphotransferase (MNXR56041_i), EC 2.7.4.14, 2.7.4.22, 2.7.4.25, 2.7.4.4, 2.7.4.9, 2.7.4.-
   dUDP + ADP <=> dUMP + ATP  (intracellular)
   Genes: BCUE_0579

15. 5,10-Methylenetetrahydrofolate:dUMP C-methyltransferase (MNXR5095_i), EC 2.1.1.45
   (6R)-5,10-methylenetetrahydrofolate + dUMP <=> dTMP + dihydrofolate(2-)  (intracellular)
   Genes: BCUE_0312

16. ATP:dTMP phosphotransferase (MNXR55303_i), EC 2.7.4.12, 2.7.4.9
   dTDP + ADP <=> dTMP + ATP  (intracellular)
   Genes: BCUE_0579

17. Thymidylate 5'-phosphohydrolase (MNXR3878_i), EC 3.1.3.35, 3.1.3.5
   H2O + dTMP <=> thymidine + phosphate  (intracellular)
   Genes: BCUE_0499

18. deoxythymidine triphosphate:DNA deoxynucleotidyltransferase (DNA-directed) (MNXR14585_i), EC 2.7.7.7
   diphosphate(3-) + DNA <=> dTTP(3-) + DNA  (intracellular)
   Genes: BCUE_0014 or BCUE_0208 or BCUE_0363 or BCUE_0403 or BCUE_0427 or BCUE_0580 or BCUE_0662 or BCUE_0717

19. ATP:dTDP phosphotransferase (MNXR55761_i), EC 2.7.4.6
   H(+) + dTDP + ATP <=> dTTP(3-) + ADP  (intracellular)
   Genes: BCUE_0648

20. ATP:dUDP phosphotransferase (MNXR55763_i), EC 2.7.4.6
   H(+) + ATP + dUDP <=> dUTP(3-) + ADP  (intracellular)
   Genes: BCUE_0648

21. CTP aminohydrolase (MNXR1476_i), EC 3.5.4.13
   H(+) + H2O + CTP(3-) <=> UTP (3-) + NH4(+)  (intracellular)
   Genes: BCUE_0309

22. UTP:ammonia ligase (ADP-forming) (MNXR1317_i), EC 6.3.4.2
   2 H(+) + CTP(3-) + ADP + phosphate <=> UTP (3-) + NH4(+) + ATP  (intracellular)
   Genes: BCUE_0708

23. ATP:UDP phosphotransferase (MNXR55759_i), EC 2.7.4.6
   H(+) + UDP + ATP <=> UTP (3-) + ADP  (intracellular)
   Genes: BCUE_0648

24. UTP:L-glutamine amido-ligase (ADP-forming) (MNXR32700_i), EC 6.3.4.2
   2 H(+) + CTP(3-) + ADP + L-glutamate + phosphate <=> UTP (3-) + H2O + ATP + L-glutamine zwitterion  (intracellular)
   Genes: BCUE_0708

25. hydrogen-carbonate:L-glutamine amido-ligase (ADP-forming, carbamate-phosphorylating) (MNXR33037_i), EC 6.3.5.5
   H2O + 2 ATP + L-glutamine zwitterion + bicarbonate <=> 2 H(+) + carbamoyl phosphate(2-) + 2 ADP + L-glutamate + phosphate  (intracellular)
   Genes: BCUE_0369 or BCUE_0370

26. carbamoyl-phosphate:L-aspartate carbamoyltransferase (MNXR856_i), EC 2.1.3.2
   H(+) + N-carbamoyl-L-aspartate(2-) + phosphate <=> carbamoyl phosphate(2-) + L-aspartate(1-)  (intracellular)
   Genes: BCUE_0438

27. (S)-dihydroorotate:fumarate oxidoreductase (MNXR9364_i), EC 1.3.98.1
   orotate + succinate(2-) <=> (S)-dihydroorotate + fumarate(2-)  (intracellular)
   Genes: BCUE_0813

28. (S)-dihydroorotate amidohydrolase (MNXR1576_i), EC 3.5.2.3
   H2O + (S)-dihydroorotate <=> H(+) + N-carbamoyl-L-aspartate(2-)  (intracellular)
   Genes: BCUE_0873

29. (S)-dihydroorotate:quinone oxidoreductase (MNXR59294_i), EC 1.3.5.2
   orotate + a quinol <=> a quinone + (S)-dihydroorotate  (intracellular)
   Genes: BCUE_0813

30. (S)-dihydroorotate:NAD+ oxidoreductase (MNXR5700_i), EC 1.3.1.14, 1.3.3.2, 1.3.99.11
   H(+) + NADH(2-) + orotate <=> (S)-dihydroorotate + NAD(+)  (intracellular)
   Genes: BCUE_0813

31. ATP:CDP phosphotransferase (MNXR55760_i), EC 2.7.4.3, 2.7.4.6
   H(+) + CDP + ATP <=> CTP(3-) + ADP  (intracellular)
   Genes: BCUE_0648

32. ATP:CMP phosphotransferase (MNXR55182_i), EC 2.7.4.14, 2.7.4.25, 2.7.4.3
   CDP + ADP <=> ATP + CMP  (intracellular)
   Genes: BCUE_0686

33. Cytidine-5'-monophosphate phosphohydrolase (MNXR3877_i), EC 3.1.3.1, 3.1.3.2, 3.1.3.5
   H2O + CMP <=> cytidine + phosphate  (intracellular)
   Genes: BCUE_0499

34. 2'-Deoxyuridine 5'-diphosphate:oxidized-thioredoxin 2'-oxidoreductase (MNXR55892_i), EC 1.17.4.1
   thioredoxin + UDP <=> thioredoxin disulfide + H2O + dUDP  (intracellular)
   Genes: BCUE_0035 or BCUE_0036

35. NADPH:oxidized-thioredoxin oxidoreductase (MNXR5117_i), EC 1.6.4.5, 1.8.1.9
   H(+) + thioredoxin disulfide + NADPH <=> thioredoxin + NADP(+)  (intracellular)
   Genes: BCUE_0797

36. 2'-Deoxycytidine diphosphate:oxidized-thioredoxin 2'-oxidoreductase (MNXR55890_i), EC 1.17.4.1
   thioredoxin + CDP <=> thioredoxin disulfide + H2O + dCDP  (intracellular)
   Genes: BCUE_0035 or BCUE_0036

37. ATP:dCMP phosphotransferase (MNXR55188_i), EC 2.7.4.14, 2.7.4.25, 2.7.4.-
   dCDP + ADP <=> dCMP(2-) + ATP  (intracellular)
   Genes: BCUE_0686

38. 2'-Deoxycytidine 5'-monophosphate phosphohydrolase (MNXR3876_i), EC 3.1.3.-, 3.1.3.5
   H2O + dCMP(2-) <=> 2'-deoxycytidine + phosphate  (intracellular)
   Genes: BCUE_0499

39. dCDP nucleotidohydrolase (MNXR55753_i), EC 3.6.1.12, 3.6.1.15, 3.6.1.19, 3.6.1.6, 3.6.1.9
   H2O + dCDP <=> H(+) + dCMP(2-) + phosphate  (intracellular)
   Genes: BCUE_0686

Genes: BCUE_0035, BCUE_0036, BCUE_0559, BCUE_0686, BCUE_0369, BCUE_0370, BCUE_0438, BCUE_0873, BCUE_0813, BCUE_0105, BCUE_0786, BCUE_0155, BCUE_0190, BCUE_0191, BCUE_0512, BCUE_0648, BCUE_0309, BCUE_0708, BCUE_0499, BCUE_0797, BCUE_0014, BCUE_0208, BCUE_0363, BCUE_0403, BCUE_0427, BCUE_0580, BCUE_0662, BCUE_0717, BCUE_0461, BCUE_0600, BCUE_0579, BCUE_0312, BCUE_0510